Pyruvate metabolism in Neisseria sicca
Subsystem of 490.6 (emmamglass/PATHGENN), a genome-scale metabolic model of Neisseria sicca. It holds 13 reactions and 17 genes.
The model file names no subsystems; reactions are grouped by the subsystem or pathway that their identifiers have in BiGG, VMH, KEGG or MetaCyc, so a group may be only a fragment of its pathway.
Identifiers like sht:KO02_11535 are KEGG genes, often of other species, which seem to stand in for this genome's matching genes.

1. Glyoxalase Ii, EC 3.1.2.6
   (R)-S-Lactoylglutathione + H2O <-> GSH + D-Lactate + H+  (cytosol)
   Genes: sht:KO02_11535 or nsi:A6J88_07415 or nsi:A6J88_03590 or srg:XF24_00487

2. (R)-S-Lactoylglutathione methylglyoxal-lyase (isomerizing), EC 4.4.1.5
   (R)-S-Lactoylglutathione <-> 2-Oxopropanal + GSH  (cytosol)
   Genes: nsi:A6J88_07585

3. Aldehyde Dehydrogenase, EC 1.2.1.22, 1.2.1.23, 1.2.1.3
   H2O + NAD + 2-Oxopropanal <-> NADH + Pyruvate + 2 H+  (cytosol)
   Genes: nsi:A6J88_02470

4. NTP:pyruvate O2-phosphotransferase, EC 2.7.1.40
   NTP + Pyruvate <-> NDP + Phosphoenolpyruvate + H+  (cytosol)
   Genes: nsi:A6J88_03870

5. Phosphoenolpyruvate Carboxylase, EC 4.1.1.31
   Phosphoenolpyruvate + H2O + CO2 <-> Phosphate + Oxaloacetate + H+  (cytosol)
   Genes: nsi:A6J88_05025

6. (S)-Malate:(acceptor) oxidoreductase, EC 1.1.5.4
   FAD + L-Malate <-> Oxaloacetate + FADH2  (cytosol)
   Genes: acti:UA75_05545 or nsi:A6J88_04340

7. 'malic' enzyme, EC 1.1.1.38, 1.1.1.39
   NAD + L-Malate <-> NADH + CO2 + Pyruvate  (cytosol)
   Genes: ecor:SAMEA4412678_0880

8. Malate Dehydrogenase (Oxaloacetate Decarboxylating) (Nadp+), EC 1.1.1.40
   NADP + L-Malate <-> NADPH + CO2 + Pyruvate  (cytosol)
   Genes: nsi:A6J88_00780

9. ATP:pyruvate, water phosphotransferase, EC 2.7.9.2
   H2O + ATP + Pyruvate -> Phosphate + AMP + Phosphoenolpyruvate + 3 H+  (cytosol)
   Genes: nsi:A6J88_11565 or nsi:A6J88_10100

10. L-Lactate Dehydrogenase (Ferricytochrome), EC 1.1.2.3
   2 Cytochrome c3+ + L-Lactate <-> Pyruvate + 2 H+ + 2 Cytochrome c2+  (cytosol)
   Genes: nsi:A6J88_11360

11. Pyruvate Formate Lyase, EC 2.3.1.54
   CoA + Pyruvate <-> Acetyl-CoA + Formate  (cytosol)
   Genes: nsi:A6J88_11105

12. D-Lactate Dehydrogenase, EC 1.1.1.28
   NAD + D-Lactate <-> NADH + Pyruvate + H+  (cytosol)
   Genes: nsi:A6J88_12300

13. (S)-lactaldehyde:NAD+ oxidoreductase, EC 1.2.1.-, 1.2.1.21, 1.2.1.22
   L-Lactaldehyde + H2O + NAD <-> NADH + 2 H+ + L-Lactate  (cytosol)
   Genes: nsi:A6J88_02470

Genes: sht:KO02_11535, nsi:A6J88_07415, nsi:A6J88_03590, srg:XF24_00487, nsi:A6J88_05025, nsi:A6J88_03870, nsi:A6J88_07585, ecor:SAMEA4412678_0880, nsi:A6J88_00780, nsi:A6J88_11565, nsi:A6J88_10100, acti:UA75_05545, nsi:A6J88_04340, nsi:A6J88_11360, nsi:A6J88_11105, nsi:A6J88_02470, nsi:A6J88_12300